De Novo Triacylglycerol Biosynthesis TG(i-20:0/14:0/20:0) (SMP0039933, PW040837)

Organism: Homo sapiens
Category: Metabolic

Description:
A triglyceride (TG, triacylglycerol, TAG, or triacylglyceride) is an ester derived from glycerol and three fatty acids. Triglycerides are the main constituents of body fat in humans and other animals, as well as vegetable fat. They are also present in the blood to enable the bidirectional transference of adipose fat and blood glucose from the liver, and are a major component of human skin oils. (Wikipedia) De novo biosynthesis of triglycerides is also known as the phosphatidic acid pathway, and it is mainly associated with the liver and adipose tissue. All membrane-localized enzymes are coloured dark green in the image. First, dihydroxyacetone phosphate (or glycerone phosphate) from glycolysis is used by the cytosolic enzyme glycerol-3-phosphate dehydrogenase [NAD(+)] to synthesize sn-glycerol 3-phosphate. Second, the mitochondrial outer membrane enzyme glycerol-3-phosphate acyltransferase esterifies an acyl-group to the sn-1 position of sn-glycerol 3-phosphate to form 1-acyl-sn-glycerol 3-phosphate (lysophosphatidic acid or LPA). The next three steps are localized to the endoplasmic reticulum membrane. The enzyme 1-acyl-sn-glycerol-3-phosphate acyltransferase converts LPA into phosphatidic acid (1,2-diacyl-sn-glycerol 3-phosphate) by esterifying an acyl-group to the sn-2 position of the glycerol backbone. Next, magnesium-dependent phosphatidate phosphatase catalyzes the conversion of phosphatidic acid into diacylglycerol. Last, the enzyme diacylglycerol O-acyltransferase synthesizes triacylglycerol from diacylglycerol and a fatty acyl-CoA.

Reactions and transport:
1. NADH + Dihydroxyacetone phosphate + Hydrogen Ion => NAD + Glycerol 3-phosphate; enzyme: Glycerol-3-phosphate dehydrogenase [NAD(+)], cytoplasmic (GPD1)
2. Isoeicosanoyl-CoA + Glycerol 3-phosphate => Coenzyme A + LPA(i-20:0/0:0); enzyme: Glycerol-3-phosphate acyltransferase 1, mitochondrial (GPAM)
3. LPA(i-20:0/0:0) + Tetradecanoyl-CoA => Coenzyme A + PA(i-20:0/14:0); enzyme: 1-acyl-sn-glycerol-3-phosphate acyltransferase alpha (AGPAT1)
4. Water + PA(i-20:0/14:0) => DG(i-20:0/14:0/0:0) + Phosphate; enzyme: Phosphatidate phosphatase LPIN1 (LPIN1)
5. Eicosanoyl-CoA + DG(i-20:0/14:0/0:0) => TG(i-20:0/14:0/20:0) + Coenzyme A; enzyme: Diacylglycerol O-acyltransferase 1 (DGAT1)

Linked pathways:
Glycolysis via Dihydroxyacetone phosphate

Proteins:
Glycerol-3-phosphate acyltransferase 1, mitochondrial (GPAM, Q9HCL2); Glycerol-3-phosphate dehydrogenase [NAD(+)], cytoplasmic (GPD1, P21695); 1-acyl-sn-glycerol-3-phosphate acyltransferase alpha (AGPAT1, Q99943); Diacylglycerol O-acyltransferase 1 (DGAT1, O75907); Phosphatidate phosphatase LPIN1 (LPIN1, Q14693)

Metabolites:
Coenzyme A; DG(i-20:0/14:0/0:0); Dihydroxyacetone phosphate; Eicosanoyl-CoA; Glycerol 3-phosphate; Hydrogen Ion; Isoeicosanoyl-CoA; LPA(i-20:0/0:0); NAD; NADH; PA(i-20:0/14:0); Phosphate; TG(i-20:0/14:0/20:0); Tetradecanoyl-CoA; Water

References:
PMID 18238778, PMID 21873652, PMID 16214399, PMID 8944226, PMID 24549054, PMID 7772607, PMID 14702039, PMID 17974005